pro_ana (SBRG/MetPath): Transport, Inner Membrane (part 1 of 2)
Organism: Escherichia coli str. K-12 substr. MG1655
332 reactions and 248 genes.

1. 1,2 diacylglycerol transport via flipping (periplasm to cytoplasm, n-C12:0) (12DGR120tipp)
   1,2-Diacyl-sn-glycerol (didodecanoyl, n-C12:0) [periplasm] -> 1,2-Diacyl-sn-glycerol (didodecanoyl, n-C12:0) [cytosol]

2. 1,2 diacylglycerol transport via flipping (periplasm to cytoplasm, n-C14:0) (12DGR140tipp)
   1,2-Diacyl-sn-glycerol (ditetradecanoyl, n-C14:0) [periplasm] -> 1,2-Diacyl-sn-glycerol (ditetradecanoyl, n-C14:0) [cytosol]

3. 1,2 diacylglycerol transport via flipping (periplasm to cytoplasm, n-C14:1) (12DGR141tipp)
   1,2-Diacyl-sn-glycerol (ditetradec-7-enoyl, n-C14:1) [periplasm] -> 1,2-Diacyl-sn-glycerol (ditetradec-7-enoyl, n-C14:1) [cytosol]

4. 1,2 diacylglycerol transport via flipping (periplasm to cytoplasm, n-C16:0) (12DGR160tipp)
   1,2-Diacyl-sn-glycerol (dihexadecanoyl, n-C16:0) [periplasm] -> 1,2-Diacyl-sn-glycerol (dihexadecanoyl, n-C16:0) [cytosol]

5. 1,2 diacylglycerol transport via flipping (periplasm to cytoplasm, n-C16:1) (12DGR161tipp)
   1,2-Diacyl-sn-glycerol (dihexadec-9-enoyl, n-C16:1) [periplasm] -> 1,2-Diacyl-sn-glycerol (dihexadec-9-enoyl, n-C16:1) [cytosol]

6. 1,2 diacylglycerol transport via flipping (periplasm to cytoplasm, n-C18:0) (12DGR180tipp)
   1,2-Diacyl-sn-glycerol (dioctadecanoyl, n-C18:0) [periplasm] -> 1,2-Diacyl-sn-glycerol (dioctadecanoyl, n-C18:0) [cytosol]

7. 1,2 diacylglycerol transport via flipping (periplasm to cytoplasm, n-C18:1) (12DGR181tipp)
   1,2-Diacyl-sn-glycerol (dioctadec-11-enoyl, n-C18:1) [periplasm] -> 1,2-Diacyl-sn-glycerol (dioctadec-11-enoyl, n-C18:1) [cytosol]

8. (R)-Propane-1,2-diol facilitated transport (periplasm) (12PPDRtpp)
   (R)-Propane-1,2-diol [periplasm] <-> (R)-Propane-1,2-diol [cytosol]

9. (S)-Propane-1,2-diol facilitated transport (periplasm) (12PPDStpp)
   (S)-Propane-1,2-diol [periplasm] <-> (S)-Propane-1,2-diol [cytosol]

10. 1,4-alpha-D-glucan transport via ABC system (periplasm) (14GLUCANabcpp)
   ATP [cytosol] + H2O [cytosol] + 1,4-alpha-D-glucan [periplasm] -> 1,4-alpha-D-glucan [cytosol] + ADP [cytosol] + H+ [cytosol] + Phosphate [cytosol]
   Genes: malE and malF and malG and malK

11. 2,3-diaminopropionate transport in via proton symport (23DAPPAt2pp)
   2,3-diaminopropionate [periplasm] + H+ [periplasm] -> 2,3-diaminopropionate [cytosol] + H+ [cytosol]

12. 2-Acyl-sn-glycero-3-phosphatidate (n-C12:0) transporter via facilitated diffusion (periplasm) (2AGPA120tipp)
   2-dodecanoyl-sn-glycerol 3-phosphate [periplasm] -> 2-dodecanoyl-sn-glycerol 3-phosphate [cytosol]
   Genes: lplT

13. 2-Acyl-sn-glycero-3-phosphatidate (n-C14:0) transporter via facilitated diffusion (periplasm) (2AGPA140tipp)
   2-tetradecanoyl-sn-glycerol 3-phosphate [periplasm] -> 2-tetradecanoyl-sn-glycerol 3-phosphate [cytosol]
   Genes: lplT

14. 2-Acyl-sn-glycero-3-phosphatidate (n-C14:1) transporter via facilitated diffusion (periplasm) (2AGPA141tipp)
   2-tetradec-7-enoyl-sn-glycerol 3-phosphate [periplasm] -> 2-tetradec-7-enoyl-sn-glycerol 3-phosphate [cytosol]
   Genes: lplT

15. 2-Acyl-sn-glycero-3-phosphatidate (n-C16:0) transporter via facilitated diffusion (periplasm) (2AGPA160tipp)
   2-hexadecanoyl-sn-glycerol 3-phosphate [periplasm] -> 2-hexadecanoyl-sn-glycerol 3-phosphate [cytosol]
   Genes: lplT

16. 2-Acyl-sn-glycero-3-phosphatidate (n-C16:1) transporter via facilitated diffusion (periplasm) (2AGPA161tipp)
   2-hexadec-9-enoyl-sn-glycerol 3-phosphate [periplasm] -> 2-hexadec-9-enoyl-sn-glycerol 3-phosphate [cytosol]
   Genes: lplT

17. 2-Acyl-sn-glycero-3-phosphatidate (n-C18:0) transporter via facilitated diffusion (periplasm) (2AGPA180tipp)
   2-octadecanoyl-sn-glycerol 3-phosphate [periplasm] -> 2-octadecanoyl-sn-glycerol 3-phosphate [cytosol]
   Genes: lplT

18. 2-Acyl-sn-glycero-3-phosphatidate (n-C18:1) transporter via facilitated diffusion (periplasm) (2AGPA181tipp)
   2-octadec-11-enoyl-sn-glycerol 3-phosphate [periplasm] -> 2-octadec-11-enoyl-sn-glycerol 3-phosphate [cytosol]
   Genes: lplT

19. 2-Acyl-sn-glycero-3-phosphoethanolamine (n-C12:0) transporter via facilitated diffusion (periplasm) (2AGPE120tipp)
   2-Acyl-sn-glycero-3-phosphoethanolamine (n-C12:0) [periplasm] -> 2-Acyl-sn-glycero-3-phosphoethanolamine (n-C12:0) [cytosol]
   Genes: lplT

20. 2-Acyl-sn-glycero-3-phosphoethanolamine (n-C14:0) transporter via facilitated diffusion (periplasm) (2AGPE140tipp)
   2-Acyl-sn-glycero-3-phosphoethanolamine (n-C14:0) [periplasm] -> 2-Acyl-sn-glycero-3-phosphoethanolamine (n-C14:0) [cytosol]
   Genes: lplT

21. 2-Acyl-sn-glycero-3-phosphoethanolamine (n-C14:1) transporter via facilitated diffusion (periplasm) (2AGPE141tipp)
   2-Acyl-sn-glycero-3-phosphoethanolamine (n-C14:1) [periplasm] -> 2-Acyl-sn-glycero-3-phosphoethanolamine (n-C14:1) [cytosol]
   Genes: lplT

22. 2-Acyl-sn-glycero-3-phosphoethanolamine (n-C16:0) transporter via facilitated diffusion (periplasm) (2AGPE160tipp)
   2-Acyl-sn-glycero-3-phosphoethanolamine (n-C16:0) [periplasm] -> 2-Acyl-sn-glycero-3-phosphoethanolamine (n-C16:0) [cytosol]
   Genes: lplT

23. 2-Acyl-sn-glycero-3-phosphoethanolamine (n-C16:1) transporter via facilitated diffusion (periplasm) (2AGPE161tipp)
   2-Acyl-sn-glycero-3-phosphoethanolamine (n-C16:1) [periplasm] -> 2-Acyl-sn-glycero-3-phosphoethanolamine (n-C16:1) [cytosol]
   Genes: lplT

24. 2-Acyl-sn-glycero-3-phosphoethanolamine (n-C18:0) transporter via facilitated diffusion (periplasm) (2AGPE180tipp)
   2-Acyl-sn-glycero-3-phosphoethanolamine (n-C18:0) [periplasm] -> 2-Acyl-sn-glycero-3-phosphoethanolamine (n-C18:0) [cytosol]
   Genes: lplT

25. 2-Acyl-sn-glycero-3-phosphoethanolamine (n-C18:1) transporter via facilitated diffusion (periplasm) (2AGPE181tipp)
   2-Acyl-sn-glycero-3-phosphoethanolamine (n-C18:1) [periplasm] -> 2-Acyl-sn-glycero-3-phosphoethanolamine (n-C18:1) [cytosol]
   Genes: lplT

26. 2-Acyl-sn-glycero-3-phosphoglycerol (n-C12:0) transporter via facilitated diffusion (periplasm) (2AGPG120tipp)
   2-Acyl-sn-glycero-3-phosphoglycerol (n-C12:0) [periplasm] -> 2-Acyl-sn-glycero-3-phosphoglycerol (n-C12:0) [cytosol]
   Genes: lplT

27. 2-Acyl-sn-glycero-3-phosphoglycerol (n-C14:0) transporter via facilitated diffusion (periplasm) (2AGPG140tipp)
   2-Acyl-sn-glycero-3-phosphoglycerol (n-C14:0) [periplasm] -> 2-Acyl-sn-glycero-3-phosphoglycerol (n-C14:0) [cytosol]
   Genes: lplT

28. 2-Acyl-sn-glycero-3-phosphoglycerol (n-C14:1) transporter via facilitated diffusion (periplasm) (2AGPG141tipp)
   2-Acyl-sn-glycero-3-phosphoglycerol (n-C14:1) [periplasm] -> 2-Acyl-sn-glycero-3-phosphoglycerol (n-C14:1) [cytosol]
   Genes: lplT

29. 2-Acyl-sn-glycero-3-phosphoglycerol (n-C16:0) transporter via facilitated diffusion (periplasm) (2AGPG160tipp)
   2-Acyl-sn-glycero-3-phosphoglycerol (n-C16:0) [periplasm] -> 2-Acyl-sn-glycero-3-phosphoglycerol (n-C16:0) [cytosol]
   Genes: lplT

30. 2-Acyl-sn-glycero-3-phosphoglycerol (n-C16:1) transporter via facilitated diffusion (periplasm) (2AGPG161tipp)
   2-Acyl-sn-glycero-3-phosphoglycerol (n-C16:1) [periplasm] -> 2-Acyl-sn-glycero-3-phosphoglycerol (n-C16:1) [cytosol]
   Genes: lplT

31. 2-Acyl-sn-glycero-3-phosphoglycerol (n-C18:0) transporter via facilitated diffusion (periplasm) (2AGPG180tipp)
   2-Acyl-sn-glycero-3-phosphoglycerol (n-C18:0) [periplasm] -> 2-Acyl-sn-glycero-3-phosphoglycerol (n-C18:0) [cytosol]
   Genes: lplT

32. 2-Acyl-sn-glycero-3-phosphoglycerol (n-C18:1) transporter via facilitated diffusion (periplasm) (2AGPG181tipp)
   2-Acyl-sn-glycero-3-phosphoglycerol (n-C18:1) [periplasm] -> 2-Acyl-sn-glycero-3-phosphoglycerol (n-C18:1) [cytosol]
   Genes: lplT

33. 3-hydroxypropionate transport via proton symport (periplasm) (3HPPtpp)
   3-Hydroxypropanoate [cytosol] + H+ [cytosol] -> 3-Hydroxypropanoate [periplasm] + H+ [periplasm]

34. 5-Dehydro-D-gluconate transport via proton symport, reversible (periplasm) (5DGLCNt2rpp)
   5-Dehydro-D-gluconate [periplasm] + H+ [periplasm] <-> 5-Dehydro-D-gluconate [cytosol] + H+ [cytosol]
   Genes: idnT

35. 5-Methylthio-D-ribose transport via proton symport (periplasm) (5MTRtpp)
   5-Methylthio-D-ribose [cytosol] + H+ [cytosol] -> 5-Methylthio-D-ribose [periplasm] + H+ [periplasm]

36. Acetoacetate transport via proton symport  (periplasm) (ACACt2pp)
   Acetoacetate [periplasm] + H+ [periplasm] <-> Acetoacetate [cytosol] + H+ [cytosol]
   Genes: atoE

37. Acetaldehyde reversible transport (periplasm) (ACALDtpp)
   Acetaldehyde [periplasm] <-> Acetaldehyde [cytosol]
   Genes: none (spontaneous)

38. N-Acetyl-D-glucosamine transport via PEP:Pyr PTS  (periplasm) (ACGAptspp)
   Phosphoenolpyruvate [cytosol] + N-Acetyl-D-glucosamine [periplasm] -> N-Acetyl-D-glucosamine 6-phosphate [cytosol] + Pyruvate [cytosol]
   Genes: (crr and ptsG and ptsH and ptsI) or (nagE and ptsH and ptsI)

39. Pyruvate reversible transport via proton symport (periplasm) (PYRt2rpp)
   H+ [periplasm] + Pyruvate [periplasm] <-> H+ [cytosol] + Pyruvate [cytosol]

40. N-acetyl-D-mannosamine transport via PTS  (periplasm) (ACMANAptspp)
   Phosphoenolpyruvate [cytosol] + N-Acetyl-D-mannosamine [periplasm] -> N-Acetyl-D-mannosamine 6-phosphate [cytosol] + Pyruvate [cytosol]
   Genes: manX and manY and manZ and ptsH and ptsI

41. N-acetylmuramate transport via PEP:Pyr PTS (periplasm) (ACMUMptspp)
   Phosphoenolpyruvate [cytosol] + N-Acetylmuramate [periplasm] -> N-acetylmuramate 6-phosphate [cytosol] + Pyruvate [cytosol]
   Genes: crr and murP and ptsH and ptsI

42. N-acetylneuraminate proton symport (periplasm) (ACNAMt2pp)
   N-Acetylneuraminate [periplasm] + H+ [periplasm] -> N-Acetylneuraminate [cytosol] + H+ [cytosol]
   Genes: nanT

43. O-Acetyl-L-serine export via facilitated transport (ACSERtpp)
   O-Acetyl-L-serine [cytosol] -> O-Acetyl-L-serine [periplasm]
   Genes: eamB or eamA

44. Acetate reversible transport via proton symport (periplasm) (ACt2rpp)
   Acetate [periplasm] + H+ [periplasm] <-> Acetate [cytosol] + H+ [cytosol]

45. Na+/Acetate symport (periplasm) (ACt4pp)
   Acetate [periplasm] + Sodium [periplasm] -> Acetate [cytosol] + Sodium [cytosol]
   Genes: actP

46. Adenine transport via proton symport (reversible) (periplasm) (ADEt2rpp)
   Adenine [periplasm] + H+ [periplasm] <-> Adenine [cytosol] + H+ [cytosol]
   Genes: xanP or adeP

47. Adenosine transport in via proton symport (periplasm) (ADNt2pp_copy1)
   Adenosine [periplasm] + H+ [periplasm] -> Adenosine [cytosol] + H+ [cytosol]
   Genes: nupG or nupC

48. Adenosine transport in via proton symport (periplasm) (ADNt2pp_copy2)
   Adenosine [periplasm] + H+ [periplasm] <-> Adenosine [cytosol] + H+ [cytosol]
   Genes: xapB

49. Adenosylcobalamin transport via ABC system (periplasm) (ADOCBLabcpp)
   ATP [cytosol] + H2O [cytosol] + Adenosylcobalamin [periplasm] -> Adenosylcobalamin [cytosol] + ADP [cytosol] + H+ [cytosol] + Phosphate [cytosol]
   Genes: btuC and btuD and btuF

50. 2-oxoglutarate reversible transport via symport (periplasm) (AKGt2rpp)
   2-Oxoglutarate [periplasm] + H+ [periplasm] <-> 2-Oxoglutarate [cytosol] + H+ [cytosol]
   Genes: kgtP

51. D-alanyl-D-alanine (DalaDala) transport via ABC system (periplasm) (ALAALAabcpp)
   ATP [cytosol] + H2O [cytosol] + D-Alanyl-D-alanine [periplasm] -> ADP [cytosol] + D-Alanyl-D-alanine [cytosol] + H+ [cytosol] + Phosphate [cytosol]
   Genes: (ddpA and ddpB and ddpC and ddpD and ddpF) or (dppA and dppB and dppC and dppD and dppF)

52. L-alanine transport via ABC system (periplasm) (ALAabcpp)
   ATP [cytosol] + H2O [cytosol] + L-Alanine [periplasm] -> ADP [cytosol] + L-Alanine [cytosol] + H+ [cytosol] + Phosphate [cytosol]
   Genes: livF and livG and livH and livJ and livM

53. L-alanine transport in via proton symport (periplasm) (ALAt2pp_copy2)
   L-Alanine [periplasm] + H+ [periplasm] <-> L-Alanine [cytosol] + H+ [cytosol]

54. L-alanine transport in via proton symport (periplasm) (ALAt2pp_copy1)
   L-Alanine [periplasm] + H+ [periplasm] -> L-Alanine [cytosol] + H+ [cytosol]
   Genes: cycA

55. L-alanine transport in via sodium symport (periplasm) (ALAt4pp)
   L-Alanine [periplasm] + Sodium [periplasm] -> L-Alanine [cytosol] + Sodium [cytosol]
   Genes: yaaJ

56. Allantoin transport in via proton symport (periplasm) (ALLTNt2rpp)
   Allantoin [periplasm] + H+ [periplasm] <-> Allantoin [cytosol] + H+ [cytosol]
   Genes: allW

57. D-allose transport via ABC system (periplasm) (ALLabcpp)
   ATP [cytosol] + H2O [cytosol] + D-Allose [periplasm] -> ADP [cytosol] + D-Allose [cytosol] + H+ [cytosol] + Phosphate [cytosol]
   Genes: alsA and alsB and alsC

58. Aerobactin transport via ABC system (periplasm) (ARBTNabcpp)
   ATP [cytosol] + H2O [cytosol] + Aerobactin [periplasm] -> ADP [cytosol] + Aerobactin [cytosol] + H+ [cytosol] + Phosphate [cytosol]
   Genes: fhuB and fhuC and fhuD

59. Arbutin transport via PEP:Pyr PTS (periplasm) (ARBTptspp)
   Phosphoenolpyruvate [cytosol] + Arbutin [periplasm] -> Arbutin 6-phosphate [cytosol] + Pyruvate [cytosol]
   Genes: (bglF and ptsH and ptsI) or (ascF and ptsH and ptsI)

60. L-ascorbate transport via PEP:Pyr PTS (periplasm) (ASCBptspp)
   Phosphoenolpyruvate [cytosol] + L-Ascorbate [periplasm] -> L-ascorbate-6-phosphate [cytosol] + Pyruvate [cytosol]
   Genes: ptsH and ptsI and ulaC and ulaB and ulaA

61. L-asparagine transport via ABC system (periplasm) (ASNabcpp)
   ATP [cytosol] + H2O [cytosol] + L-Asparagine [periplasm] -> ADP [cytosol] + L-Asparagine [cytosol] + H+ [cytosol] + Phosphate [cytosol]

62. L-asparagine reversible transport via proton symport (periplasm) (ASNt2rpp)
   L-Asparagine [periplasm] + H+ [periplasm] <-> L-Asparagine [cytosol] + H+ [cytosol]
   Genes: ansP

63. Arsenite efflux via ATP hydrolysis (periplasm) (ASO3t8pp), EC 3.6.3.16
   Arsenite [cytosol] + ATP [cytosol] + H2O [cytosol] -> ADP [cytosol] + H+ [cytosol] + Phosphate [cytosol] + Arsenite [periplasm]
   Genes: arsB

64. L-aspartate transport via ABC system (periplasm) (ASPabcpp), EC 3.6.3.21
   ATP [cytosol] + H2O [cytosol] + L-Aspartate [periplasm] -> ADP [cytosol] + L-Aspartate [cytosol] + H+ [cytosol] + Phosphate [cytosol]
   Genes: gltI and gltJ and gltK and gltL

65. L-aspartate transport in via proton symport (periplasm) (ASPt2pp_copy2)
   L-Aspartate [periplasm] + H+ [periplasm] <-> L-Aspartate [cytosol] + H+ [cytosol]

66. Aspartate transport via proton symport (2 H) (periplasm) (ASPt2_2pp)
   L-Aspartate [periplasm] + 2 H+ [periplasm] -> L-Aspartate [cytosol] + 2 H+ [cytosol]
   Genes: dctA

67. L-asparate transport via proton symport (3 H) (periplasm) (ASPt2_3pp)
   L-Aspartate [periplasm] + 3 H+ [periplasm] -> L-Aspartate [cytosol] + 3 H+ [cytosol]
   Genes: dcuA or dcuB

68. L-aspartate transport in via proton symport (periplasm) (ASPt2pp_copy1)
   L-Aspartate [periplasm] + H+ [periplasm] -> L-Aspartate [cytosol] + H+ [cytosol]
   Genes: gltP

69. Beta-alanine transport in via proton symport (periplasm) (BALAt2pp)
   Beta-Alanine [periplasm] + H+ [periplasm] -> Beta-Alanine [cytosol] + H+ [cytosol]
   Genes: cycA

70. Biotin transport via proton symport (periplasm) (BTNt2ipp)
   Biotin [periplasm] + H+ [periplasm] -> Biotin [cytosol] + H+ [cytosol]

71. Butanesulfonate transport via ABC system (periplasm) (BUTSO3abcpp)
   ATP [cytosol] + H2O [cytosol] + Butanesulfonate [periplasm] -> ADP [cytosol] + Butanesulfonate [cytosol] + H+ [cytosol] + Phosphate [cytosol]
   Genes: (ssuA and ssuB and ssuC) or (tauA and tauB and tauC)

72. Butyrate transport via proton symport, reversible (periplasm) (BUTt2rpp)
   Butyrate (n-C4:0) [periplasm] + H+ [periplasm] <-> Butyrate (n-C4:0) [cytosol] + H+ [cytosol]
   Genes: atoE

73. Cobinamide transport via ABC system (uptake, periplasm) (CBIuabcpp), EC 3.6.3.33
   ATP [cytosol] + H2O [cytosol] + Cobinamide [periplasm] -> ADP [cytosol] + Cobinamide [cytosol] + H+ [cytosol] + Phosphate [cytosol]
   Genes: btuC and btuD and btuF

74. Cob(1)alamin transport via ABC system (periplasm) (CBL1abcpp), EC 3.6.3.33
   ATP [cytosol] + H2O [cytosol] + Cob(I)alamin [periplasm] -> ADP [cytosol] + Cob(I)alamin [cytosol] + H+ [cytosol] + Phosphate [cytosol]
   Genes: btuC and btuD and btuF

75. L-Cysteinylglycine (Cys-Gly) transport via ABC system (periplasm) (CGLYabcpp)
   ATP [cytosol] + H2O [cytosol] + Cys-Gly [periplasm] -> ADP [cytosol] + Cys-Gly [cytosol] + H+ [cytosol] + Phosphate [cytosol]
   Genes: dppA and dppB and dppC and dppD and dppF

76. Choline transport via ABC system (periplasm) (CHLabcpp)
   ATP [cytosol] + H2O [cytosol] + Choline [periplasm] -> ADP [cytosol] + Choline [cytosol] + H+ [cytosol] + Phosphate [cytosol]
   Genes: yehW and yehX and yehY and osmF

77. Choline transport via proton symport (periplasm) (CHLt2pp)
   Choline [periplasm] + H+ [periplasm] -> Choline [cytosol] + H+ [cytosol]
   Genes: betT or yeaV

78. Chitobiose transport via PEP:Pyr PTS (periplasm) (CHTBSptspp)
   Phosphoenolpyruvate [cytosol] + N,N'-diacetylchitobiose [periplasm] -> Diacetylchitobiose-6-phosphate [cytosol] + Pyruvate [cytosol]
   Genes: ptsI

79. CO2 transporter via diffusion (periplasm) (CO2tpp)
   CO2 [periplasm] <-> CO2 [cytosol]
   Genes: none (spontaneous)

80. Coprogen transport via ABC system (periplasm) (CPGNabcpp)
   ATP [cytosol] + H2O [cytosol] + Coprogen [periplasm] -> ADP [cytosol] + Coprogen [cytosol] + H+ [cytosol] + Phosphate [cytosol]
   Genes: fhuB and fhuC and fhuD

81. L-carnitine transport via ABC system (periplasm) (CRNabcpp)
   ATP [cytosol] + H2O [cytosol] + L-Carnitine [periplasm] -> ADP [cytosol] + L-Carnitine [cytosol] + H+ [cytosol] + Phosphate [cytosol]
   Genes: proV and proW and proX

82. L-carnitine outward transport (H+ antiport) (CRNt2rpp)
   L-Carnitine [periplasm] + H+ [periplasm] <-> L-Carnitine [cytosol] + H+ [cytosol]
   Genes: proP

83. Carnitine/butyrobetaine antiporter (periplasm) (CRNt7pp)
   Gamma-butyrobetaine [cytosol] + L-Carnitine [periplasm] -> L-Carnitine [cytosol] + Gamma-butyrobetaine [periplasm]
   Genes: caiT

84. Cytosine transport in via proton symport (periplasm) (CSNt2pp)
   Cytosine [periplasm] + H+ [periplasm] -> Cytosine [cytosol] + H+ [cytosol]
   Genes: codB

85. Crotonobetaine transport via ABC system (periplasm) (CTBTabcpp)
   ATP [cytosol] + H2O [cytosol] + Crotonobetaine [periplasm] -> ADP [cytosol] + Crotonobetaine [cytosol] + H+ [cytosol] + Phosphate [cytosol]
   Genes: proV and proW and proX

86. Cronobetaine outward transport (H+ antiport) (CTBTt2rpp)
   Crotonobetaine [periplasm] + H+ [periplasm] <-> Crotonobetaine [cytosol] + H+ [cytosol]
   Genes: proP

87. Cyanate transport via proton symport (periplasm) (CYNTt2pp)
   Cyanate [periplasm] + H+ [periplasm] -> Cyanate [cytosol] + H+ [cytosol]
   Genes: cynX

88. D-cysteine uptake via ABC system (periplasm) (CYSDabcpp)
   ATP [cytosol] + H2O [cytosol] + D-Cysteine [periplasm] -> ADP [cytosol] + D-Cysteine [cytosol] + H+ [cytosol] + Phosphate [cytosol]

89. Cytidine transport in via proton symport (periplasm) (CYTDt2pp_copy1)
   Cytidine [periplasm] + H+ [periplasm] -> Cytidine [cytosol] + H+ [cytosol]
   Genes: nupC or nupG

90. Cytidine transport in via proton symport (periplasm) (CYTDt2pp_copy2)
   Cytidine [periplasm] + H+ [periplasm] <-> Cytidine [cytosol] + H+ [cytosol]
   Genes: xapB

91. D-lactate transport via proton symport (periplasm) (D_LACt2pp)
   H+ [periplasm] + D-Lactate [periplasm] <-> H+ [cytosol] + D-Lactate [cytosol]
   Genes: lldP or glcA

92. Deoxyadenosine transport in via proton symport (periplasm) (DADNt2pp)
   Deoxyadenosine [periplasm] + H+ [periplasm] -> Deoxyadenosine [cytosol] + H+ [cytosol]
   Genes: nupG or nupC

93. D-alanine transport in via proton symport (periplasm) (DALAt2pp)
   D-Alanine [periplasm] + H+ [periplasm] -> D-Alanine [cytosol] + H+ [cytosol]
   Genes: cycA

94. M-diaminopimelic acid ABC transport (periplasm) (DAPabcpp)
   ATP [cytosol] + H2O [cytosol] + Meso-2,6-Diaminoheptanedioate [periplasm] -> Meso-2,6-Diaminoheptanedioate [cytosol] + ADP [cytosol] + H+ [cytosol] + Phosphate [cytosol]

95. Deoxycytidine transport in via proton symport (periplasm) (DCYTt2pp)
   Deoxycytidine [periplasm] + H+ [periplasm] -> Deoxycytidine [cytosol] + H+ [cytosol]
   Genes: nupC or nupG

96. 2-dehydro-3-deoxy-D-gluconate transport via proton symport, reversible (periplasm) (DDGLCNt2rpp)
   2-Dehydro-3-deoxy-D-gluconate [periplasm] + H+ [periplasm] <-> 2-Dehydro-3-deoxy-D-gluconate [cytosol] + H+ [cytosol]
   Genes: kdgT

97. Deoxyguanosine transport in via proton symport (periplasm) (DGSNt2pp)
   Deoxyguanosine [periplasm] + H+ [periplasm] -> Deoxyguanosine [cytosol] + H+ [cytosol]
   Genes: nupG

98. Dihydroxyacetone transport via facilitated diffusion (periplasm) (DHAtpp)
   Dihydroxyacetone [periplasm] <-> Dihydroxyacetone [cytosol]

99. Deoxyinosine transport in via proton symport (periplasm) (DINSt2pp)
   Deoxyinosine [periplasm] + H+ [periplasm] -> Deoxyinosine [cytosol] + H+ [cytosol]
   Genes: nupG

100. Dimethyl sulfoxide transport via diffusion (periplasm) (DMSOtpp)
   Dimethyl sulfoxide [periplasm] <-> Dimethyl sulfoxide [cytosol]
   Genes: none (spontaneous)

101. D-serine transport in via proton symport (periplasm) (DSERt2pp)
   H+ [periplasm] + D-Serine [periplasm] -> H+ [cytosol] + D-Serine [cytosol]
   Genes: cycA

102. Deoxyuridine transport in via proton symport (periplasm) (DURIt2pp)
   Deoxyuridine [periplasm] + H+ [periplasm] -> Deoxyuridine [cytosol] + H+ [cytosol]
   Genes: nupG or nupC

103. Ethanolamine transport in via proton symport (ETHAt2pp)
   Ethanolamine [periplasm] + H+ [periplasm] -> Ethanolamine [cytosol] + H+ [cytosol]

104. Ethanesulfonate transport via ABC system (periplasm) (ETHSO3abcpp)
   ATP [cytosol] + H2O [cytosol] + Ethanesulfonate [periplasm] -> ADP [cytosol] + Ethanesulfonate [cytosol] + H+ [cytosol] + Phosphate [cytosol]
   Genes: ssuA and ssuB and ssuC

105. Ethanol reversible transport via diffusion (periplasm) (ETOHtrpp)
   Ethanol [periplasm] <-> Ethanol [cytosol]
   Genes: none (spontaneous)

106. Fructose-6-phosphate transport via phosphate antiport (periplasm) (F6Pt6_2pp)
   2 Phosphate [cytosol] + D-Fructose 6-phosphate [periplasm] -> D-Fructose 6-phosphate [cytosol] + 2 Phosphate [periplasm]
   Genes: uhpT

107. Formaldehyde transport via diffusion (periplasm) (FALDtpp)
   Formaldehyde [periplasm] <-> Formaldehyde [cytosol]
   Genes: none (spontaneous)

108. Enterochelin transport (secretion) (FEENTERtpp)
   Enterochelin [cytosol] + H+ [periplasm] -> H+ [cytosol] + Enterochelin [periplasm]
   Genes: entS

109. Fructoselysine transport via proton symport (periplasm) (FRULYSt2pp)
   Fructoselysine [periplasm] + H+ [periplasm] -> Fructoselysine [cytosol] + H+ [cytosol]
   Genes: frlA

110. D-fructuronate transport via proton symport, reversible (periplasm) (FRUURt2rpp)
   D-Fructuronate [periplasm] + H+ [periplasm] <-> D-Fructuronate [cytosol] + H+ [cytosol]
   Genes: gntP

111. Fructose transport via PEP:Pyr PTS (f6p generating) (periplasm) (FRUpts2pp)
   Phosphoenolpyruvate [cytosol] + D-Fructose [periplasm] -> D-Fructose 6-phosphate [cytosol] + Pyruvate [cytosol]
   Genes: manX and manY and manZ and ptsH and ptsI

112. D-fructose transport via PEP:Pyr PTS (periplasm) (FRUptspp)
   Phosphoenolpyruvate [cytosol] + D-Fructose [periplasm] -> D-Fructose 1-phosphate [cytosol] + Pyruvate [cytosol]
   Genes: fruA and fruB and ptsH and ptsI

113. L-fucose transport via proton symport (periplasm) (FUCtpp)
   L-Fucose [periplasm] + H+ [periplasm] <-> L-Fucose [cytosol] + H+ [cytosol]
   Genes: fucP

114. Fumarate transport via proton symport (2 H) (periplasm) (FUMt2_2pp)
   Fumarate [periplasm] + 2 H+ [periplasm] -> Fumarate [cytosol] + 2 H+ [cytosol]
   Genes: dctA

115. Fumarate transport via proton symport (3 H) (periplasm) (FUMt2_3pp)
   Fumarate [periplasm] + 3 H+ [periplasm] -> Fumarate [cytosol] + 3 H+ [cytosol]
   Genes: dcuA or dcuB or dcuC

116. Sn-glycerol-3-phosphocholine transport via ABC system (periplasm) (G3PCabcpp)
   ATP [cytosol] + H2O [cytosol] + Sn-Glycero-3-phosphocholine [periplasm] -> ADP [cytosol] + Sn-Glycero-3-phosphocholine [cytosol] + H+ [cytosol] + Phosphate [cytosol]
   Genes: ugpA and ugpB and ugpC and ugpE

117. Sn-glycerol-3-phosphoethanolamine transport via ABC system (periplasm) (G3PEabcpp)
   ATP [cytosol] + H2O [cytosol] + Sn-Glycero-3-phosphoethanolamine [periplasm] -> ADP [cytosol] + Sn-Glycero-3-phosphoethanolamine [cytosol] + H+ [cytosol] + Phosphate [cytosol]
   Genes: ugpA and ugpB and ugpC and ugpE

118. Sn-glycerol-3-phosphoglycerol transport via ABC system (periplasm) (G3PGabcpp)
   ATP [cytosol] + H2O [cytosol] + Glycerophosphoglycerol [periplasm] -> ADP [cytosol] + Glycerophosphoglycerol [cytosol] + H+ [cytosol] + Phosphate [cytosol]
   Genes: ugpA and ugpB and ugpC and ugpE

119. Sn-glycerol-3-phosphoethanolamine transport via ABC system (periplasm) (G3PIabcpp)
   ATP [cytosol] + H2O [cytosol] + Sn-Glycero-3-phospho-1-inositol [periplasm] -> ADP [cytosol] + Sn-Glycero-3-phospho-1-inositol [cytosol] + H+ [cytosol] + Phosphate [cytosol]
   Genes: ugpA and ugpB and ugpC and ugpE

120. Sn-glycerol-3-phosphoserine transport via ABC system (periplasm) (G3PSabcpp)
   ATP [cytosol] + H2O [cytosol] + Glycerophosphoserine [periplasm] -> ADP [cytosol] + Glycerophosphoserine [cytosol] + H+ [cytosol] + Phosphate [cytosol]
   Genes: ugpA and ugpB and ugpC and ugpE

121. Glucose-6-phosphate transport via phosphate antiport (periplasm) (G6Pt6_2pp)
   2 Phosphate [cytosol] + D-Glucose 6-phosphate [periplasm] -> D-Glucose 6-phosphate [cytosol] + 2 Phosphate [periplasm]
   Genes: uhpT

122. L-galactonate transport via proton symport (periplasm) (GALCTNLt2pp)
   L-Galactonate [periplasm] + H+ [periplasm] -> L-Galactonate [cytosol] + H+ [cytosol]
   Genes: lgoT

123. D-galactonate transport via proton symport (periplasm) (GALCTNt2pp)
   D-Galactonate [periplasm] + H+ [periplasm] -> D-Galactonate [cytosol] + H+ [cytosol]
   Genes: dgoT

124. D-galactarte transport via proton symport, reversible (periplasm) (GALCTt2rpp)
   D-Galactarate [periplasm] + H+ [periplasm] <-> D-Galactarate [cytosol] + H+ [cytosol]
   Genes: gudP or garP

125. Galactitol transport via PEP:Pyr PTS (periplasm) (GALTptspp)
   Phosphoenolpyruvate [cytosol] + Galactitol [periplasm] -> Galactitol 1-phosphate [cytosol] + Pyruvate [cytosol]
   Genes: gatA and gatB and gatC and ptsH and ptsI

126. D-galacturonate transport via proton symport, reversible (periplasm) (GALURt2rpp)
   D-Galacturonate [periplasm] + H+ [periplasm] <-> D-Galacturonate [cytosol] + H+ [cytosol]
   Genes: exuT

127. D-galactose transport via ABC system (periplasm) (GALabcpp), EC 3.6.3.17
   ATP [cytosol] + H2O [cytosol] + D-Galactose [periplasm] -> ADP [cytosol] + D-Galactose [cytosol] + H+ [cytosol] + Phosphate [cytosol]
   Genes: (mglA and mglB and mglC) or (yjfF and ytfQ and ytfR and ytfT)

128. D-galactose transport in via proton symport (periplasm) (GALt2pp)
   D-Galactose [periplasm] + H+ [periplasm] -> D-Galactose [cytosol] + H+ [cytosol]
   Genes: galP

129. D-Glucosamine 6-phosphate transport via phosphate antiport (periplasm) (GAM6Pt6_2pp)
   2 Phosphate [cytosol] + D-Glucosamine 6-phosphate [periplasm] -> D-Glucosamine 6-phosphate [cytosol] + 2 Phosphate [periplasm]
   Genes: uhpT

130. D-glucosamine transport via PEP:Pyr PTS (periplasm) (GAMptspp)
   Phosphoenolpyruvate [cytosol] + D-Glucosamine [periplasm] -> D-Glucosamine 6-phosphate [cytosol] + Pyruvate [cytosol]
   Genes: manX and manY and manZ and ptsH and ptsI

131. D-gluconate transport via proton symport, reversible (periplasm) (GLCNt2rpp)
   D-Gluconate [periplasm] + H+ [periplasm] <-> D-Gluconate [cytosol] + H+ [cytosol]
   Genes: gntP or gntU or gntT or idnT

132. D-glucarate transport via proton symport, reversible (periplasm) (GLCRt2rpp)
   D-Glucarate [periplasm] + H+ [periplasm] <-> D-Glucarate [cytosol] + H+ [cytosol]
   Genes: garP or gudP

133. D-glucuronate transport via proton symport, reversible (periplasm) (GLCURt2rpp)
   D-Glucuronate [periplasm] + H+ [periplasm] <-> D-Glucuronate [cytosol] + H+ [cytosol]
   Genes: kdgT or exuT

134. D-glucose transport via ABC system (periplasm) (GLCabcpp), EC 3.6.3.17
   ATP [cytosol] + H2O [cytosol] + D-Glucose [periplasm] -> ADP [cytosol] + D-Glucose [cytosol] + H+ [cytosol] + Phosphate [cytosol]
   Genes: mglA and mglB and mglC

135. D-glucose transport via PEP:Pyr PTS (periplasm) (GLCptspp)
   Phosphoenolpyruvate [cytosol] + D-Glucose [periplasm] -> D-Glucose 6-phosphate [cytosol] + Pyruvate [cytosol]
   Genes: (crr and malX and ptsH and ptsI) or (crr and ptsG and ptsH and ptsI) or (manX and manY and manZ and ptsH and ptsI)

136. D-glucose transport in via proton symport (periplasm) (GLCt2pp)
   D-Glucose [periplasm] + H+ [periplasm] -> D-Glucose [cytosol] + H+ [cytosol]
   Genes: galP

137. L-glutamine transport via ABC system (periplasm) (GLNabcpp), EC 3.6.3.21
   ATP [cytosol] + H2O [cytosol] + L-Glutamine [periplasm] -> ADP [cytosol] + L-Glutamine [cytosol] + H+ [cytosol] + Phosphate [cytosol]
   Genes: glnH and glnP and glnQ

138. L-glutamate transport via ABC system (periplasm) (GLUabcpp), EC 3.6.3.21
   ATP [cytosol] + H2O [cytosol] + L-Glutamate [periplasm] -> ADP [cytosol] + L-Glutamate [cytosol] + H+ [cytosol] + Phosphate [cytosol]
   Genes: gltI and gltJ and gltK and gltL

139. 4-aminobutyrate/glutamate antiport (periplasm) (GLUABUTt7pp)
   4-Aminobutanoate [cytosol] + L-Glutamate [periplasm] <-> L-Glutamate [cytosol] + 4-Aminobutanoate [periplasm]
   Genes: gadC

140. 4-aminobutyrate transport in via proton symport (periplasm) (ABUTt2pp)
   4-Aminobutanoate [periplasm] + H+ [periplasm] -> 4-Aminobutanoate [cytosol] + H+ [cytosol]
   Genes: gabP

141. L-glutamate transport via proton symport, reversible (periplasm) (GLUt2rpp)
   L-Glutamate [periplasm] + H+ [periplasm] <-> L-Glutamate [cytosol] + H+ [cytosol]
   Genes: gltP

142. Na+/glutamate symport (periplasm) (GLUt4pp)
   L-Glutamate [periplasm] + Sodium [periplasm] -> L-Glutamate [cytosol] + Sodium [cytosol]
   Genes: gltS

143. Glyceraldehyde facilitated diffusion (periplasm) (GLYALDtpp)
   D-Glyceraldehyde [periplasm] <-> D-Glyceraldehyde [cytosol]
   Genes: glpF

144. Glycine betaine transport via ABC system (periplasm) (GLYBabcpp)
   ATP [cytosol] + H2O [cytosol] + Glycine betaine [periplasm] -> ADP [cytosol] + Glycine betaine [cytosol] + H+ [cytosol] + Phosphate [cytosol]
   Genes: yehW and yehX and yehY and osmF

145. Glycine betaine transport via proton symport (periplasm) (GLYBt2pp)
   Glycine betaine [periplasm] + H+ [periplasm] -> Glycine betaine [cytosol] + H+ [cytosol]
   Genes: yeaV or proP

146. Sn-Glycerol 2-phosphate transport via ABC system (periplasm) (GLYC2Pabcpp)
   ATP [cytosol] + H2O [cytosol] + Glycerol 2-phosphate [periplasm] -> ADP [cytosol] + Glycerol 2-phosphate [cytosol] + H+ [cytosol] + Phosphate [cytosol]
   Genes: ugpA and ugpB and ugpC and ugpE

147. Sn-Glycerol 3-phosphate transport via ABC system (periplasm) (GLYC3Pabcpp), EC 3.6.3.20
   ATP [cytosol] + H2O [cytosol] + Glycerol 3-phosphate [periplasm] -> ADP [cytosol] + Glycerol 3-phosphate [cytosol] + H+ [cytosol] + Phosphate [cytosol]
   Genes: ugpA and ugpB and ugpC and ugpE

148. Glycerol-3-phosphate : phosphate antiporter (periplasm) (GLYC3Pt6pp)
   Phosphate [cytosol] + Glycerol 3-phosphate [periplasm] -> Glycerol 3-phosphate [cytosol] + Phosphate [periplasm]
   Genes: glpT

149. D-glycerate transport via proton symport, reversible (periplasm) (GLYCAt2rpp)
   (R)-Glycerate [periplasm] + H+ [periplasm] <-> (R)-Glycerate [cytosol] + H+ [cytosol]
   Genes: gudP or garP

150. Glycolate transport via proton symport, reversible (periplasm) (GLYCLTt2rpp)
   Glycolate [periplasm] + H+ [periplasm] <-> Glycolate [cytosol] + H+ [cytosol]
   Genes: lldP or glcA

151. Glycolate transport via sodium symport (periplasm) (GLYCLTt4pp)
   Glycolate [periplasm] + Sodium [periplasm] -> Glycolate [cytosol] + Sodium [cytosol]
   Genes: actP

152. Glycerol transport via channel (periplasm) (GLYCtpp)
   Glycerol [cytosol] <-> Glycerol [periplasm]
   Genes: glpF (can also be spontaneous)

153. Glycine transport in via proton symport (periplasm) (GLYt2pp_copy1)
   Glycine [periplasm] + H+ [periplasm] -> Glycine [cytosol] + H+ [cytosol]
   Genes: cycA or yeaV

154. Glycine transport in via proton symport (periplasm) (GLYt2pp_copy2)
   Glycine [periplasm] + H+ [periplasm] <-> Glycine [cytosol] + H+ [cytosol]

155. Glycine transport in via sodium symport (periplasm) (GLYt4pp)
   Glycine [periplasm] + Sodium [periplasm] -> Glycine [cytosol] + Sodium [cytosol]
   Genes: yaaJ

156. Guanosine transport in via proton symport (periplasm) (GSNt2pp)
   Guanosine [periplasm] + H+ [periplasm] -> Guanosine [cytosol] + H+ [cytosol]
   Genes: nupG

157. Guanine transport in via proton symport (periplasm) (GUAt2pp)
   Guanine [periplasm] + H+ [periplasm] -> Guanine [cytosol] + H+ [cytosol]
   Genes: xanP

158. Guanine transport via diffusion (periplasm) (GUAtpp)
   Guanine [periplasm] <-> Guanine [cytosol]

159. H2O transport via diffusion (periplasm) (H2Otpp)
   H2O [periplasm] <-> H2O [cytosol]
   Genes: aqpZ (can also be spontaneous)

160. H2s transport (periplasm) (H2St1pp)
   Hydrogen sulfide [cytosol] -> Hydrogen sulfide [periplasm]
   Genes: none (spontaneous)

161. Hydrogen transport diffusion (periplasm) (H2tpp)
   H2 [periplasm] <-> H2 [cytosol]
   Genes: none (spontaneous)

162. 3-hydroxycinnamic acid transport via proton symport, reversible (periplasm) (HCINNMt2rpp)
   3-hydroxycinnamic acid [periplasm] + H+ [periplasm] <-> 3-hydroxycinnamic acid [cytosol] + H+ [cytosol]
   Genes: mhpT

163. Hexanoate transport via proton symport, reversible (periplasm) (HEXt2rpp)
   H+ [periplasm] + Hexanoate (n-C6:0) [periplasm] <-> H+ [cytosol] + Hexanoate (n-C6:0) [cytosol]
   Genes: atoE

164. L-histidine transport via ABC system (periplasm) (HISabcpp), EC 3.6.3.21
   ATP [cytosol] + H2O [cytosol] + L-Histidine [periplasm] -> ADP [cytosol] + H+ [cytosol] + L-Histidine [cytosol] + Phosphate [cytosol]
   Genes: hisJ and hisM and hisP and hisQ

165. L-histidine reversible transport via proton symport (periplasm) (HISt2rpp)
   H+ [periplasm] + L-Histidine [periplasm] <-> H+ [cytosol] + L-Histidine [cytosol]
   Genes: aroP

166. L-homoserineserine efflux via proton symport (HOMt2pp)
   L-Homoserine [cytosol] + H+ [periplasm] -> H+ [cytosol] + L-Homoserine [periplasm]
   Genes: rhtA or rhtB

167. 3-(3-hydroxyphenyl)propionate transport via proton symport, reversible (periplasm) (HPPPNt2rpp)
   3-(3-hydroxy-phenyl)propionate [periplasm] + H+ [periplasm] <-> 3-(3-hydroxy-phenyl)propionate [cytosol] + H+ [cytosol]
   Genes: mhpT

168. Hypoxanthine transport (periplasm) (HYXNtpp)
   Hypoxanthine [periplasm] <-> Hypoxanthine [cytosol]

169. L-idonate transport via proton symport, reversible (periplasm) (IDONt2rpp), EC 3.6.3
   H+ [periplasm] + L-Idonate [periplasm] <-> H+ [cytosol] + L-Idonate [cytosol]
   Genes: idnT

170. L-isoleucine transport via ABC system (periplasm) (ILEabcpp)
   ATP [cytosol] + H2O [cytosol] + L-Isoleucine [periplasm] -> ADP [cytosol] + H+ [cytosol] + L-Isoleucine [cytosol] + Phosphate [cytosol]
   Genes: livF and livG and livH and livJ and livM

171. L-isoleucine reversible transport via proton symport (periplasm) (ILEt2rpp)
   H+ [periplasm] + L-Isoleucine [periplasm] <-> H+ [cytosol] + L-Isoleucine [cytosol]
   Genes: brnQ